Reactions with no subsystem in an organism or community that the file does not name (part 70 of 453)
Subsystem of ATLASmodel_new (apachecolab/GEM-Generation-Pipeline), a genome-scale metabolic model of an organism or community that the file does not name. It holds 133845 reactions.

15032. R22995
   S-Adenosyl-L-methionine|S-Adenosylmethionine|AdoMet|SAM| + 4-Ethyl-7-hydroxy-3-(p-methoxyphenyl)coumarin <=> S-Adenosyl-L-homocysteine|S-Adenosylhomocysteine| + H+ + 7-Hydroxy-3-(4-methoxyphenyl)-4-propyl-2H-1-benzopyran-2-one

15033. R24993
   S-Adenosyl-L-methionine|S-Adenosylmethionine|AdoMet|SAM| + 4-Ethyl-7-hydroxy-3-(p-methoxyphenyl)coumarin <=> S-Adenosyl-L-homocysteine|S-Adenosylhomocysteine| + 7-Hydroxy-3-(4-methoxyphenyl)-4-propyl-2H-1-benzopyran-2-one

15034. R22996
   S-Adenosyl-L-methionine|S-Adenosylmethionine|AdoMet|SAM| + 27-O-Demethylrifamycin SV <=> S-Adenosyl-L-homocysteine|S-Adenosylhomocysteine| + H+ + Rifamycin

15035. R22999
   S-Adenosyl-L-methionine|S-Adenosylmethionine|AdoMet|SAM| + 17beta-Hydroxy-6beta-methylandrost-4-en-3-one <=> S-Adenosyl-L-homocysteine|S-Adenosylhomocysteine| + H+ + 17beta-Hydroxy-6alpha,17-dimethylandrost-4-en-3-one

15036. R11400
   NADH|DPNH|Reducednicotinamide adenine dinucleotide| + Oxygen + H+ + 17beta-Hydroxy-6alpha,17-dimethylandrost-4-en-3-one <=> H2O + NAD+|NAD|Nicotinamideadenine dinucleotide|DPN|Diphosphopyridinenucleotide|Nadide| + Formaldehyde + Methyltestosterone

15037. R10259
   NAD+|NAD|Nicotinamideadenine dinucleotide|DPN|Diphosphopyridinenucleotide|Nadide| + 3-Mercapto-2-mercaptomethylpropanoate <=> NADH|DPNH|Reducednicotinamide adenine dinucleotide| + H+ + Asparagusate

15038. R10264
   NADH|DPNH|Reducednicotinamide adenine dinucleotide| + H+ + Dipropyl disulfide <=> NAD+|NAD|Nicotinamideadenine dinucleotide|DPN|Diphosphopyridinenucleotide|Nadide| + 2 Propane-1-thiol

15039. R10265
   NAD+|NAD|Nicotinamideadenine dinucleotide|DPN|Diphosphopyridinenucleotide|Nadide| + 2 Diethyldithiocarbamic acid <=> NADH|DPNH|Reducednicotinamide adenine dinucleotide| + H+ + Disulfiram

15040. R10266
   NAD+|NAD|Nicotinamideadenine dinucleotide|DPN|Diphosphopyridinenucleotide|Nadide| + Ethyl tellurac <=> NADH|DPNH|Reducednicotinamide adenine dinucleotide| + H+ + Disulfiram + 2 Diethyldithiocarbamic acid

15041. R10268
   NAD+|NAD|Nicotinamideadenine dinucleotide|DPN|Diphosphopyridinenucleotide|Nadide| + 2 Ethyl tellurac <=> NADH|DPNH|Reducednicotinamide adenine dinucleotide| + H+ + Disulfiram + 6 Diethyldithiocarbamic acid

15042. R10885
   Hydrogen peroxide|H2O2|Oxydol| + 2 Diethyldithiocarbamic acid <=> 2 H2O + Disulfiram

15043. R10886
   Hydrogen peroxide|H2O2|Oxydol| + Ethyl tellurac <=> 2 H2O + Disulfiram + 2 Diethyldithiocarbamic acid

15044. R10887
   Hydrogen peroxide|H2O2|Oxydol| + 2 Ethyl tellurac <=> 2 H2O + Disulfiram + 6 Diethyldithiocarbamic acid

15045. R10271
   NADH|DPNH|Reducednicotinamide adenine dinucleotide| + H+ + CoA-disulfide <=> NAD+|NAD|Nicotinamideadenine dinucleotide|DPN|Diphosphopyridinenucleotide|Nadide| + 2 CoA|CoenzymeA|CoA-SH|

15046. R3200
   NADP+|NADP|Nicotinamideadenine dinucleotide phosphate|beta-Nicotinamideadenine dinucleotide phosphate|TPN|Triphosphopyridinenucleotide| + CoA|CoenzymeA|CoA-SH| + 5-Hydroxyconiferaldehyde <=> NADPH + 5-Hydroxyferuloyl-CoA

15047. R16563
   NADH|DPNH|Reducednicotinamide adenine dinucleotide| + Oxygen + H+ + Feruloyl-CoA <=> H2O + NAD+|NAD|Nicotinamideadenine dinucleotide|DPN|Diphosphopyridinenucleotide|Nadide| + 5-Hydroxyferuloyl-CoA

15048. R10272
   NADH|DPNH|Reducednicotinamide adenine dinucleotide| + H+ + CoA-glutathione <=> NAD+|NAD|Nicotinamideadenine dinucleotide|DPN|Diphosphopyridinenucleotide|Nadide| + CoA|CoenzymeA|CoA-SH| + Glutathione

15049. R10878
   CoA|CoenzymeA|CoA-SH| + Hydrogen peroxide|H2O2|Oxydol| + Glutathione <=> 2 H2O + CoA-glutathione

15050. R10879
   2 CoA|CoenzymeA|CoA-SH| + Hydrogen peroxide|H2O2|Oxydol| <=> 2 H2O + CoA-disulfide

15051. R27686
   Orthophosphate + S-Benzoate coenzyme A <=> CoA|CoenzymeA|CoA-SH| + Benzoyl phosphate

15052. R27687
   Orthophosphate + 2-Methylpropanoyl-CoA <=> CoA|CoenzymeA|CoA-SH| + 2-Methylpropanoyl phosphate

15053. R27695
   CoA|CoenzymeA|CoA-SH| + O-Hexanoyl-adnosine monophosphate <=> AMP + Hexanoyl-CoA

15054. R12710
   NADPH + Oxygen + H+ + Hexanoyl-CoA <=> H2O + NADP+|NADP|Nicotinamideadenine dinucleotide phosphate|beta-Nicotinamideadenine dinucleotide phosphate|TPN|Triphosphopyridinenucleotide| + (S)-Hydroxyhexanoyl-CoA

15055. R14926
   NADH|DPNH|Reducednicotinamide adenine dinucleotide| + Oxygen + H+ + Hexanoyl-CoA <=> H2O + NAD+|NAD|Nicotinamideadenine dinucleotide|DPN|Diphosphopyridinenucleotide|Nadide| + (S)-Hydroxyhexanoyl-CoA

15056. R10274
   NADH|DPNH|Reducednicotinamide adenine dinucleotide| + H+ + S-Glutathionyl-L-cysteine <=> NAD+|NAD|Nicotinamideadenine dinucleotide|DPN|Diphosphopyridinenucleotide|Nadide| + Glutathione + L-Cysteine

15057. R10275
   NAD+|NAD|Nicotinamideadenine dinucleotide|DPN|Diphosphopyridinenucleotide|Nadide| + 2 Thiosulfate <=> NADH|DPNH|Reducednicotinamide adenine dinucleotide| + H+ + Tetrathionate

15058. R10902
   Hydrogen peroxide|H2O2|Oxydol| + 2 Thiosulfate <=> 2 H2O + Tetrathionate

15059. R10276
   NADH|DPNH|Reducednicotinamide adenine dinucleotide| + H+ + L-Homocystine <=> NAD+|NAD|Nicotinamideadenine dinucleotide|DPN|Diphosphopyridinenucleotide|Nadide| + 2 L-Homocysteine

15060. R10899
   Hydrogen peroxide|H2O2|Oxydol| + 2 L-Homocysteine <=> 2 H2O + L-Homocystine

15061. R23478
   S-Adenosyl-L-methionine|S-Adenosylmethionine|AdoMet|SAM| + L-Homocysteine <=> S-Adenosyl-L-homocysteine|S-Adenosylhomocysteine| + L-Methionine + H+

15062. R23004
   S-Adenosyl-L-methionine|S-Adenosylmethionine|AdoMet|SAM| + 17beta-Hydroxy-2-oxa-5alpha-androstan-3-one <=> S-Adenosyl-L-homocysteine|S-Adenosylhomocysteine| + H+ + Oxandrolone

15063. R23005
   S-Adenosyl-L-methionine|S-Adenosylmethionine|AdoMet|SAM| + 1,2,4,5-Tetrahydrotestolactone <=> S-Adenosyl-L-homocysteine|S-Adenosylhomocysteine| + H+ + 16beta-Methyl-D-homo-17a-oxa-5alpha-androstane-3,17-dione

15064. R11385
   NADH|DPNH|Reducednicotinamide adenine dinucleotide| + Oxygen + H+ + 16beta-Methyl-D-homo-17a-oxa-5alpha-androstane-3,17-dione <=> H2O + NAD+|NAD|Nicotinamideadenine dinucleotide|DPN|Diphosphopyridinenucleotide|Nadide| + Formaldehyde + 1,2,4,5-Tetrahydrotestolactone

15065. R17623
   NADPH + Oxygen + H+ + 5alpha-Androstane-3,17-dione <=> H2O + NADP+|NADP|Nicotinamideadenine dinucleotide phosphate|beta-Nicotinamideadenine dinucleotide phosphate|TPN|Triphosphopyridinenucleotide| + 1,2,4,5-Tetrahydrotestolactone

15066. R24297
   S-Adenosyl-L-methionine|S-Adenosylmethionine|AdoMet|SAM| + 1,2,4,5-Tetrahydrotestolactone <=> S-Adenosyl-L-homocysteine|S-Adenosylhomocysteine| + 16beta-Methyl-D-homo-17a-oxa-5alpha-androstane-3,17-dione

15067. R23006
   S-Adenosyl-L-methionine|S-Adenosylmethionine|AdoMet|SAM| + 3-(2,4-Cyclopentadien-1-ylidene)-5alpha-androstan-17beta-ol <=> S-Adenosyl-L-homocysteine|S-Adenosylhomocysteine| + H+ + 17-Methyl-3-(2,4-cyclopentadien-1-ylidene)-5alpha-androstane-17beta-ol

15068. R11365
   NADH|DPNH|Reducednicotinamide adenine dinucleotide| + Oxygen + H+ + 17-Methyl-3-(2,4-cyclopentadien-1-ylidene)-5alpha-androstane-17beta-ol <=> H2O + NAD+|NAD|Nicotinamideadenine dinucleotide|DPN|Diphosphopyridinenucleotide|Nadide| + Formaldehyde + 3-(2,4-Cyclopentadien-1-ylidene)-5alpha-androstan-17beta-ol

15069. R24286
   S-Adenosyl-L-methionine|S-Adenosylmethionine|AdoMet|SAM| + 3-(2,4-Cyclopentadien-1-ylidene)-5alpha-androstan-17beta-ol <=> S-Adenosyl-L-homocysteine|S-Adenosylhomocysteine| + 17-Methyl-3-(2,4-cyclopentadien-1-ylidene)-5alpha-androstane-17beta-ol

15070. R23011
   S-Adenosyl-L-methionine|S-Adenosylmethionine|AdoMet|SAM| + 2alpha-(Hydroxymethyl)-5alpha-androstane-3beta,17beta-diol <=> S-Adenosyl-L-homocysteine|S-Adenosylhomocysteine| + H+ + 2alpha-(Hydroxymethyl)-17-methyl-5alpha-androstane-3beta,17beta-diol

15071. R24296
   S-Adenosyl-L-methionine|S-Adenosylmethionine|AdoMet|SAM| + 2alpha-(Hydroxymethyl)-5alpha-androstane-3beta,17beta-diol <=> S-Adenosyl-L-homocysteine|S-Adenosylhomocysteine| + 2alpha-(Hydroxymethyl)-17-methyl-5alpha-androstane-3beta,17beta-diol

15072. R23012
   S-Adenosyl-L-methionine|S-Adenosylmethionine|AdoMet|SAM| + 17beta-Hydroxy-2alpha-(methoxymethyl)-5alpha-androstan-3-one <=> S-Adenosyl-L-homocysteine|S-Adenosylhomocysteine| + H+ + 17beta-Hydroxy-2alpha-(methoxymethyl)-17-methyl-5alpha-androstan-3-one

15073. R11374
   NADH|DPNH|Reducednicotinamide adenine dinucleotide| + Oxygen + H+ + 17beta-Hydroxy-2alpha-(methoxymethyl)-17-methyl-5alpha-androstan-3-one <=> H2O + NAD+|NAD|Nicotinamideadenine dinucleotide|DPN|Diphosphopyridinenucleotide|Nadide| + Formaldehyde + 17beta-Hydroxy-2alpha-(methoxymethyl)-5alpha-androstan-3-one

15074. R23019
   S-Adenosyl-L-methionine|S-Adenosylmethionine|AdoMet|SAM| + 17beta-Hydroxy-2alpha-(hydroxymethyl)-5alpha-androstan-3-one <=> S-Adenosyl-L-homocysteine|S-Adenosylhomocysteine| + H+ + 17beta-Hydroxy-2alpha-(methoxymethyl)-5alpha-androstan-3-one

15075. R24293
   S-Adenosyl-L-methionine|S-Adenosylmethionine|AdoMet|SAM| + 17beta-Hydroxy-2alpha-(methoxymethyl)-5alpha-androstan-3-one <=> S-Adenosyl-L-homocysteine|S-Adenosylhomocysteine| + 17beta-Hydroxy-2alpha-(methoxymethyl)-17-methyl-5alpha-androstan-3-one

15076. R23027
   S-Adenosyl-L-methionine|S-Adenosylmethionine|AdoMet|SAM| + 17beta-Hydroxy-2alpha-(hydroxymethyl)-17-methyl-5alpha-androstan-3-one <=> S-Adenosyl-L-homocysteine|S-Adenosylhomocysteine| + H+ + 17beta-Hydroxy-2alpha-(methoxymethyl)-17-methyl-5alpha-androstan-3-one

15077. R24990
   S-Adenosyl-L-homocysteine|S-Adenosylhomocysteine| + 17beta-Hydroxy-2alpha-(methoxymethyl)-17-methyl-5alpha-androstan-3-one <=> S-Adenosyl-L-methionine|S-Adenosylmethionine|AdoMet|SAM| + 17beta-Hydroxy-2alpha-(hydroxymethyl)-17-methyl-5alpha-androstan-3-one

15078. R23018
   S-Adenosyl-L-methionine|S-Adenosylmethionine|AdoMet|SAM| + 17beta-Hydroxy-2alpha-(hydroxymethyl)-5alpha-androstan-3-one <=> S-Adenosyl-L-homocysteine|S-Adenosylhomocysteine| + H+ + 17beta-Hydroxy-2alpha-(hydroxymethyl)-17-methyl-5alpha-androstan-3-one

15079. R24311
   S-Adenosyl-L-methionine|S-Adenosylmethionine|AdoMet|SAM| + 17beta-Hydroxy-2alpha-(hydroxymethyl)-5alpha-androstan-3-one <=> S-Adenosyl-L-homocysteine|S-Adenosylhomocysteine| + 17beta-Hydroxy-2alpha-(hydroxymethyl)-17-methyl-5alpha-androstan-3-one

15080. R26118
   5,6,7,8-Tetrahydromethanopterin|H4MPT|Tetrahydromethanopterin| + 17beta-Hydroxy-2alpha-(methoxymethyl)-17-methyl-5alpha-androstan-3-one <=> 5-Methyl-5,6,7,8-tetrahydromethanopterin|5-Methyltetrahydromethanopterin|5-Methyl-H4MPT| + 17beta-Hydroxy-2alpha-(hydroxymethyl)-17-methyl-5alpha-androstan-3-one

15081. R96304
   Macrocin + 17beta-Hydroxy-2alpha-(hydroxymethyl)-17-methyl-5alpha-androstan-3-one <=> Demethylmacrocin + 17beta-Hydroxy-2alpha-(methoxymethyl)-17-methyl-5alpha-androstan-3-one

15082. R105543
   2D-5-O-Methyl-2,3,5/4,6-pentahydroxycyclohexanone + 17beta-Hydroxy-2alpha-(hydroxymethyl)-17-methyl-5alpha-androstan-3-one <=> 2,4,6/3,5-Pentahydroxycyclohexanone + 17beta-Hydroxy-2alpha-(methoxymethyl)-17-methyl-5alpha-androstan-3-one

15083. R107204
   Tylosin + 17beta-Hydroxy-2alpha-(hydroxymethyl)-17-methyl-5alpha-androstan-3-one <=> Macrocin + 17beta-Hydroxy-2alpha-(methoxymethyl)-17-methyl-5alpha-androstan-3-one

15084. R109936
   Staurosporine + 17beta-Hydroxy-2alpha-(hydroxymethyl)-17-methyl-5alpha-androstan-3-one <=> 3'-Demethylstaurosporine + 17beta-Hydroxy-2alpha-(methoxymethyl)-17-methyl-5alpha-androstan-3-one

15085. R113441
   5-O-Methyl-myo-inositol + 17beta-Hydroxy-2alpha-(hydroxymethyl)-17-methyl-5alpha-androstan-3-one <=> myo-Inositol + 17beta-Hydroxy-2alpha-(methoxymethyl)-17-methyl-5alpha-androstan-3-one

15086. R29547
   Methanol + Indole-3-acetyl-myo-inositol <=> myo-Inositol + Methyl (indol-3-yl)acetate

15087. R43147
   myo-Inositol + UDP-glucosamine <=> UDP + 6-(alpha-D-Glucosaminyl)-1D-myo-inositol

15088. R41647
   S-Acetyldihydrolipoamide + 6-(alpha-D-Glucosaminyl)-1D-myo-inositol <=> Dihydrolipoamide + 1-O-[2-(Acetylamino)-2-deoxy-alpha-D-glucopyranosyl]-D-myo-Inositol

15089. R41852
   S-Acetylthioethanolamine + 6-(alpha-D-Glucosaminyl)-1D-myo-inositol <=> Cysteamine + 1-O-[2-(Acetylamino)-2-deoxy-alpha-D-glucopyranosyl]-D-myo-Inositol

15090. R29790
   Phenol + S-Acetylthioethanolamine <=> Phenyl acetate + Cysteamine

15091. R30235
   Cellobiose + S-Acetylthioethanolamine <=> Cysteamine + Acetyl-maltose

15092. R30676
   L-Homoserine + S-Acetylthioethanolamine <=> O-Acetyl-L-homoserine + Cysteamine

15093. R31007
   N-Acetylneuraminate + S-Acetylthioethanolamine <=> Cysteamine + N-Acetyl-7-O-acetylneuraminate

15094. R31008
   N-Acetylneuraminate + S-Acetylthioethanolamine <=> Cysteamine + N-Acetyl-4-O-acetylneuraminate

15095. R31009
   N-Acetylneuraminate + S-Acetylthioethanolamine <=> Cysteamine + N-Acetyl-9-O-acetylneuraminate

15096. R31399
   ADP-ribose + S-Acetylthioethanolamine <=> Cysteamine + O-Acetyl-ADP-ribose

15097. R31618
   L-Carnitine + S-Acetylthioethanolamine <=> Cysteamine + O-Acetylcarnitine

15098. R32059
   (-)-Menthol + S-Acetylthioethanolamine <=> Cysteamine + (-)-Menthyl acetate

15099. R32357
   Ethanol + S-Acetylthioethanolamine <=> Ethyl acetate + Cysteamine

15100. R32678
   Hydroquinone + S-Acetylthioethanolamine <=> Cysteamine + 4-Hydroxyphenyl acetate

15101. R28539
   D-Glucose + 4-Hydroxyphenyl acetate <=> Hydroquinone + 6-Acetyl-D-glucose

15102. R28313
   D-Glucose + 16-Dehydropregnenolone acetate <=> 6-Acetyl-D-glucose + 16,17-Didehydropregnenolone

15103. R28314
   D-Glucose + Deoxycorticosterone acetate <=> 6-Acetyl-D-glucose + 11-Deoxycorticosterone

15104. R28315
   D-Glucose + Acetyleugenol <=> 6-Acetyl-D-glucose + Eugenol

15105. R28318
   D-Glucose + Pregnenolone acetate <=> Pregnenolone + 6-Acetyl-D-glucose

15106. R14419
   NADPH + Oxygen + H+ + Pregnenolone <=> H2O + NADP+|NADP|Nicotinamideadenine dinucleotide phosphate|beta-Nicotinamideadenine dinucleotide phosphate|TPN|Triphosphopyridinenucleotide| + 21-Hydroxypregnenolone

15107. R14944
   NADH|DPNH|Reducednicotinamide adenine dinucleotide| + Oxygen + H+ + 21-Hydroxypregnenolone <=> H2O + NAD+|NAD|Nicotinamideadenine dinucleotide|DPN|Diphosphopyridinenucleotide|Nadide| + 17alpha,21-Dihydroxypregnenolone

15108. R10277
   NADH|DPNH|Reducednicotinamide adenine dinucleotide| + H+ + Bis-gamma-glutamylcystine <=> NAD+|NAD|Nicotinamideadenine dinucleotide|DPN|Diphosphopyridinenucleotide|Nadide| + 2 gamma-L-Glutamyl-L-cysteine

15109. R10278
   NADH|DPNH|Reducednicotinamide adenine dinucleotide| + H+ + Glutathione disulfide <=> NAD+|NAD|Nicotinamideadenine dinucleotide|DPN|Diphosphopyridinenucleotide|Nadide| + 2 Glutathione

15110. R10279
   NADH|DPNH|Reducednicotinamide adenine dinucleotide| + H+ + Pantethine <=> NAD+|NAD|Nicotinamideadenine dinucleotide|DPN|Diphosphopyridinenucleotide|Nadide| + 2 Pantetheine

15111. R10280
   NAD+|NAD|Nicotinamideadenine dinucleotide|DPN|Diphosphopyridinenucleotide|Nadide| + 2 R'C(R)SH <=> NADH|DPNH|Reducednicotinamide adenine dinucleotide| + H+ + R'C(R)S-S(R)CR'

15112. R10906
   Hydrogen peroxide|H2O2|Oxydol| + 2 R'C(R)SH <=> 2 H2O + R'C(R)S-S(R)CR'

15113. R10281
   NADH|DPNH|Reducednicotinamide adenine dinucleotide| + H+ + Coenzyme M disulfide <=> NAD+|NAD|Nicotinamideadenine dinucleotide|DPN|Diphosphopyridinenucleotide|Nadide| + 2 Coenzyme M

15114. R10282
   NADH|DPNH|Reducednicotinamide adenine dinucleotide| + H+ + Coenzyme M 7-mercaptoheptanoylthreonine-phosphate heterodisulfide <=> NAD+|NAD|Nicotinamideadenine dinucleotide|DPN|Diphosphopyridinenucleotide|Nadide| + Coenzyme M + Coenzyme B

15115. R10909
   Hydrogen peroxide|H2O2|Oxydol| + 2 Coenzyme M <=> 2 H2O + Coenzyme M disulfide

15116. R10910
   Hydrogen peroxide|H2O2|Oxydol| + Coenzyme M + Coenzyme B <=> 2 H2O + Coenzyme M 7-mercaptoheptanoylthreonine-phosphate heterodisulfide

15117. R23867
   S-Adenosyl-L-methionine|S-Adenosylmethionine|AdoMet|SAM| + Coenzyme M <=> S-Adenosyl-L-homocysteine|S-Adenosylhomocysteine| + H+ + 2-(Methylthio)ethanesulfonate

15118. R23020
   S-Adenosyl-L-methionine|S-Adenosylmethionine|AdoMet|SAM| + 7-Hydroxy-3-(4-methoxyphenyl)-4-methylcoumarin <=> S-Adenosyl-L-homocysteine|S-Adenosylhomocysteine| + H+ + 4-Ethyl-7-hydroxy-3-(p-methoxyphenyl)coumarin

15119. R25356
   S-Adenosyl-L-methionine|S-Adenosylmethionine|AdoMet|SAM| + 7-Hydroxy-3-(4-methoxyphenyl)-4-methylcoumarin <=> S-Adenosyl-L-homocysteine|S-Adenosylhomocysteine| + 4-Ethyl-7-hydroxy-3-(p-methoxyphenyl)coumarin

15120. R23022
   S-Adenosyl-L-methionine|S-Adenosylmethionine|AdoMet|SAM| + 2,2,4-Trimethyl-3-(4-methoxyphenyl)-2H-1-benzopyran-7-ol acetate <=> S-Adenosyl-L-homocysteine|S-Adenosylhomocysteine| + H+ + 2,2-Dimethyl-3-(4-methoxyphenyl)-4-ethyl-2H-1-benzopyran-7-ol acetate

15121. R24945
   S-Adenosyl-L-methionine|S-Adenosylmethionine|AdoMet|SAM| + 2,2,4-Trimethyl-3-(4-methoxyphenyl)-2H-1-benzopyran-7-ol acetate <=> S-Adenosyl-L-homocysteine|S-Adenosylhomocysteine| + 2,2-Dimethyl-3-(4-methoxyphenyl)-4-ethyl-2H-1-benzopyran-7-ol acetate

15122. R30620
   L-Homoserine + 2,2-Dimethyl-3-(4-methoxyphenyl)-4-ethyl-2H-1-benzopyran-7-ol acetate <=> O-Acetyl-L-homoserine + 2,2-Dimethyl-3-(4-methoxyphenyl)-4-ethyl-2H-1-benzopyran-7-ol

15123. R30848
   N-Acetylneuraminate + 2,2-Dimethyl-3-(4-methoxyphenyl)-4-ethyl-2H-1-benzopyran-7-ol acetate <=> N-Acetyl-7-O-acetylneuraminate + 2,2-Dimethyl-3-(4-methoxyphenyl)-4-ethyl-2H-1-benzopyran-7-ol

15124. R30849
   N-Acetylneuraminate + 2,2-Dimethyl-3-(4-methoxyphenyl)-4-ethyl-2H-1-benzopyran-7-ol acetate <=> N-Acetyl-4-O-acetylneuraminate + 2,2-Dimethyl-3-(4-methoxyphenyl)-4-ethyl-2H-1-benzopyran-7-ol

15125. R30850
   N-Acetylneuraminate + 2,2-Dimethyl-3-(4-methoxyphenyl)-4-ethyl-2H-1-benzopyran-7-ol acetate <=> N-Acetyl-9-O-acetylneuraminate + 2,2-Dimethyl-3-(4-methoxyphenyl)-4-ethyl-2H-1-benzopyran-7-ol

15126. R31347
   ADP-ribose + 2,2-Dimethyl-3-(4-methoxyphenyl)-4-ethyl-2H-1-benzopyran-7-ol acetate <=> 2,2-Dimethyl-3-(4-methoxyphenyl)-4-ethyl-2H-1-benzopyran-7-ol + O-Acetyl-ADP-ribose

15127. R31515
   L-Carnitine + 2,2-Dimethyl-3-(4-methoxyphenyl)-4-ethyl-2H-1-benzopyran-7-ol acetate <=> O-Acetylcarnitine + 2,2-Dimethyl-3-(4-methoxyphenyl)-4-ethyl-2H-1-benzopyran-7-ol

15128. R32008
   (-)-Menthol + 2,2-Dimethyl-3-(4-methoxyphenyl)-4-ethyl-2H-1-benzopyran-7-ol acetate <=> (-)-Menthyl acetate + 2,2-Dimethyl-3-(4-methoxyphenyl)-4-ethyl-2H-1-benzopyran-7-ol

15129. R32267
   Ethanol + 2,2-Dimethyl-3-(4-methoxyphenyl)-4-ethyl-2H-1-benzopyran-7-ol acetate <=> Ethyl acetate + 2,2-Dimethyl-3-(4-methoxyphenyl)-4-ethyl-2H-1-benzopyran-7-ol

15130. R32626
   Hydroquinone + 2,2-Dimethyl-3-(4-methoxyphenyl)-4-ethyl-2H-1-benzopyran-7-ol acetate <=> 4-Hydroxyphenyl acetate + 2,2-Dimethyl-3-(4-methoxyphenyl)-4-ethyl-2H-1-benzopyran-7-ol

15131. R28795
   L-Serine + 4-Hydroxyphenyl acetate <=> Hydroquinone + O-Acetyl-L-serine

15132. R18377
   2 NADPH + Oxygen + H+ + 4'-Hydroxychalcone <=> H2O + 2 NADP+|NADP|Nicotinamideadenine dinucleotide phosphate|beta-Nicotinamideadenine dinucleotide phosphate|TPN|Triphosphopyridinenucleotide| + Hydroquinone + Cinnamaldehyde

15133. R18381
   2 NADPH + Oxygen + H+ + 4-(Benzyloxyl)phenol <=> H2O + 2 NADP+|NADP|Nicotinamideadenine dinucleotide phosphate|beta-Nicotinamideadenine dinucleotide phosphate|TPN|Triphosphopyridinenucleotide| + Hydroquinone + Benzyl alcohol

15134. R18393
   2 NADPH + Oxygen + H+ + 4-Butoxyphenol <=> H2O + 2 NADP+|NADP|Nicotinamideadenine dinucleotide phosphate|beta-Nicotinamideadenine dinucleotide phosphate|TPN|Triphosphopyridinenucleotide| + Hydroquinone + 1-Butanol

15135. R2572
   NADPH + H+ + Butyl acetate <=> NADP+|NADP|Nicotinamideadenine dinucleotide phosphate|beta-Nicotinamideadenine dinucleotide phosphate|TPN|Triphosphopyridinenucleotide| + Acetaldehyde + 1-Butanol

15136. R11189
   NADH|DPNH|Reducednicotinamide adenine dinucleotide| + Oxygen + H+ + 3-Methylbutanol <=> H2O + NAD+|NAD|Nicotinamideadenine dinucleotide|DPN|Diphosphopyridinenucleotide|Nadide| + Formaldehyde + 1-Butanol

15137. R10283
   NADH|DPNH|Reducednicotinamide adenine dinucleotide| + H+ + Bis(glutathionyl)spermine disulfide <=> NAD+|NAD|Nicotinamideadenine dinucleotide|DPN|Diphosphopyridinenucleotide|Nadide| + Bis(glutathionyl)spermine

15138. R10912
   2 H2O + Bis(glutathionyl)spermine disulfide <=> Hydrogen peroxide|H2O2|Oxydol| + Bis(glutathionyl)spermine

15139. R129686
   H2O + Bis(glutathionyl)spermine <=> Glutathione + Glutathionylspermine

15140. R7528
   H2O + NADP+|NADP|Nicotinamideadenine dinucleotide phosphate|beta-Nicotinamideadenine dinucleotide phosphate|TPN|Triphosphopyridinenucleotide| + Glutathionylspermine <=> NADPH + H+ + 3-Aminopropanal + Glutathionylspermidine

15141. R7684
   H2O + NADP+|NADP|Nicotinamideadenine dinucleotide phosphate|beta-Nicotinamideadenine dinucleotide phosphate|TPN|Triphosphopyridinenucleotide| + N8-Acetylspermidine <=> NADPH + H+ + N-Acetylputrescine + 3-Aminopropanal

15142. R7777
   H2O + NADP+|NADP|Nicotinamideadenine dinucleotide phosphate|beta-Nicotinamideadenine dinucleotide phosphate|TPN|Triphosphopyridinenucleotide| + N-Acetylputrescine <=> NADPH + Ammonia + H+ + N4-Acetylaminobutanal

15143. R7683
   H2O + NADP+|NADP|Nicotinamideadenine dinucleotide phosphate|beta-Nicotinamideadenine dinucleotide phosphate|TPN|Triphosphopyridinenucleotide| + N8-Acetylspermidine <=> NADPH + H+ + 1,3-Diaminopropane + N4-Acetylaminobutanal

15144. R10009
   1,3-Diaminopropane + FADH2 + N4-Acetylaminobutanal <=> H2O + FAD + N8-Acetylspermidine

15145. R10010
   FADH2 + N-Acetylputrescine + 3-Aminopropanal <=> H2O + FAD + N8-Acetylspermidine

15146. R27401
   Orthophosphate + N8-Acetylspermidine <=> Acetyl phosphate + Spermidine

15147. R27351
   Orthophosphate + N-(2-Phenylethyl)-acetamide <=> Acetyl phosphate + Phenethylamine

15148. R27352
   Orthophosphate + Acetylcysteine <=> L-Cysteine + Acetyl phosphate

15149. R27355
   Orthophosphate + N-Acetyl-leu-leu-tyr <=> Acetyl phosphate + Leu-leu-tyr

15150. R27356
   Orthophosphate + N-Acetyl-leucyl-leucine <=> Acetyl phosphate + Leucyl-leucine

15151. R27357
   Orthophosphate + N-Acetylleukotriene E4 <=> Acetyl phosphate + Leukotriene E4

15152. R27363
   Orthophosphate + N2-Acetyl-L-aminoadipate semialdehyde <=> Acetyl phosphate + L-2-Aminoadipate 6-semialdehyde

15153. R27364
   Orthophosphate + N2-Acetyl-L-lysine <=> L-Lysine + Acetyl phosphate

15154. R27366
   Orthophosphate + N-Acetyl-2-arylethylamine <=> Acetyl phosphate + 2-Arylethylamine

15155. R41259
   Acetyl-CoA|Acetylcoenzyme A| + 2-Arylethylamine <=> CoA|CoenzymeA|CoA-SH| + N-Acetyl-2-arylethylamine

15156. R27699
   CoA|CoenzymeA|CoA-SH| + 5'-Benzoylphosphoadenosine <=> AMP + S-Benzoate coenzyme A

15157. R6283
   NADP+|NADP|Nicotinamideadenine dinucleotide phosphate|beta-Nicotinamideadenine dinucleotide phosphate|TPN|Triphosphopyridinenucleotide| + Cyclohexa-1,5-diene-1-carbonyl-CoA <=> NADPH + H+ + S-Benzoate coenzyme A

15158. R9793
   Oxygen + Cyclohexa-1,5-diene-1-carbonyl-CoA <=> Hydrogen peroxide|H2O2|Oxydol| + S-Benzoate coenzyme A

15159. R8939
   H2O + Oxygen + Methylimidazole acetaldehyde <=> Hydrogen peroxide|H2O2|Oxydol| + Formaldehyde + Imidazole-4-acetaldehyde

15160. R8941
   H2O + Oxygen + N-Carbamyl-L-glutamate <=> 2-Oxoglutarate + Hydrogen peroxide|H2O2|Oxydol| + Urea

15161. R8223
   NADP+|NADP|Nicotinamideadenine dinucleotide phosphate|beta-Nicotinamideadenine dinucleotide phosphate|TPN|Triphosphopyridinenucleotide| + Succinate + Ornaline <=> NADPH + 2-Oxoglutarate + H+ + N2-Succinyl-L-ornithine

15162. R8232
   NADP+|NADP|Nicotinamideadenine dinucleotide phosphate|beta-Nicotinamideadenine dinucleotide phosphate|TPN|Triphosphopyridinenucleotide| + Cyclohexanol + N-Formyl-L-glutamate <=> NADPH + 2-Oxoglutarate + H+ + N-Cyclohexylformamide

15163. R8236
   NADP+|NADP|Nicotinamideadenine dinucleotide phosphate|beta-Nicotinamideadenine dinucleotide phosphate|TPN|Triphosphopyridinenucleotide| + Protein glutamate + N-Methyl-L-glutamate <=> NADPH + 2-Oxoglutarate + H+ + Protein N5-methyl-L-glutamine

15164. R9974
   H2O + FAD + Protein N5-methyl-L-glutamine <=> Formaldehyde + FADH2 + Protein glutamine

15165. R19251
   2 NADPH + Oxygen + H+ + Protein glutamine <=> H2O + 2 NADP+|NADP|Nicotinamideadenine dinucleotide phosphate|beta-Nicotinamideadenine dinucleotide phosphate|TPN|Triphosphopyridinenucleotide| + Ammonia + Protein glutamate

15166. R1643
   Gla protein <=> CO2 + Protein glutamate

15167. R23605
   S-Adenosyl-L-methionine|S-Adenosylmethionine|AdoMet|SAM| + Protein glutamate <=> S-Adenosyl-L-homocysteine|S-Adenosylhomocysteine| + H+ + Protein glutamate methyl ester

15168. R23029
   S-Adenosyl-L-methionine|S-Adenosylmethionine|AdoMet|SAM| + 19-Nor-5alpha-pregnane-3,20-dione <=> S-Adenosyl-L-homocysteine|S-Adenosylhomocysteine| + H+ + 5alpha-Pregnane-3,20-dione

15169. R23030
   S-Adenosyl-L-methionine|S-Adenosylmethionine|AdoMet|SAM| + 5beta-Estrane-3alpha,17beta-diol <=> S-Adenosyl-L-homocysteine|S-Adenosylhomocysteine| + H+ + 17beta-Hydroxysteroid

15170. R23032
   S-Adenosyl-L-methionine|S-Adenosylmethionine|AdoMet|SAM| + 1,1-Bis(4-hydroxyphenyl)propane <=> S-Adenosyl-L-homocysteine|S-Adenosylhomocysteine| + H+ + 4,4'-(2-Methylpropylidene)bisphenol

15171. R24318
   S-Adenosyl-L-methionine|S-Adenosylmethionine|AdoMet|SAM| + 1,1-Bis(4-hydroxyphenyl)propane <=> S-Adenosyl-L-homocysteine|S-Adenosylhomocysteine| + 4,4'-(2-Methylpropylidene)bisphenol

15172. R23033
   S-Adenosyl-L-methionine|S-Adenosylmethionine|AdoMet|SAM| + 1,1-Bis(4-hydroxyphenyl)propane <=> S-Adenosyl-L-homocysteine|S-Adenosylhomocysteine| + H+ + 4,4'-(Butane-1,1-diyl)diphenol

15173. R11410
   NADH|DPNH|Reducednicotinamide adenine dinucleotide| + Oxygen + H+ + 4,4-Bis(4-hydroxyphenyl)heptane <=> H2O + NAD+|NAD|Nicotinamideadenine dinucleotide|DPN|Diphosphopyridinenucleotide|Nadide| + Propanal + 4,4'-(Butane-1,1-diyl)diphenol

15174. R25011
   S-Adenosyl-L-methionine|S-Adenosylmethionine|AdoMet|SAM| + 1,1-Bis(4-hydroxyphenyl)propane <=> S-Adenosyl-L-homocysteine|S-Adenosylhomocysteine| + 4,4'-(Butane-1,1-diyl)diphenol

15175. R23034
   S-Adenosyl-L-methionine|S-Adenosylmethionine|AdoMet|SAM| + Zineb <=> S-Adenosyl-L-homocysteine|S-Adenosylhomocysteine| + H+ + Propineb

15176. R24973
   S-Adenosyl-L-methionine|S-Adenosylmethionine|AdoMet|SAM| + Zineb <=> S-Adenosyl-L-homocysteine|S-Adenosylhomocysteine| + Propineb

15177. R23036
   S-Adenosyl-L-methionine|S-Adenosylmethionine|AdoMet|SAM| + 17beta-Hydroxy-2alpha,17-dimethylestr-4-en-3-one <=> S-Adenosyl-L-homocysteine|S-Adenosylhomocysteine| + H+ + 17alpha,2alpha-Dimethyl-17beta-hydroxy-4-androsten-3-one

15178. R11429
   NADH|DPNH|Reducednicotinamide adenine dinucleotide| + Oxygen + H+ + 17alpha,2alpha-Dimethyl-17beta-hydroxy-4-androsten-3-one <=> H2O + NAD+|NAD|Nicotinamideadenine dinucleotide|DPN|Diphosphopyridinenucleotide|Nadide| + Formaldehyde + 17beta-Hydroxy-2alpha,17-dimethylestr-4-en-3-one

15179. R24314
   S-Adenosyl-L-methionine|S-Adenosylmethionine|AdoMet|SAM| + Normethandrolone <=> S-Adenosyl-L-homocysteine|S-Adenosylhomocysteine| + 17beta-Hydroxy-2alpha,17-dimethylestr-4-en-3-one

15180. R24315
   S-Adenosyl-L-methionine|S-Adenosylmethionine|AdoMet|SAM| + 17beta-Hydroxy-2alpha-methylestr-4-en-3-one <=> S-Adenosyl-L-homocysteine|S-Adenosylhomocysteine| + 17beta-Hydroxy-2alpha,17-dimethylestr-4-en-3-one

15181. R25334
   S-Adenosyl-L-methionine|S-Adenosylmethionine|AdoMet|SAM| + 17beta-Hydroxy-2alpha,17-dimethylestr-4-en-3-one <=> S-Adenosyl-L-homocysteine|S-Adenosylhomocysteine| + 17alpha,2alpha-Dimethyl-17beta-hydroxy-4-androsten-3-one

15182. R11430
   NADH|DPNH|Reducednicotinamide adenine dinucleotide| + Oxygen + H+ + 17alpha,2alpha-Dimethyl-17beta-hydroxy-4-androsten-3-one <=> H2O + NAD+|NAD|Nicotinamideadenine dinucleotide|DPN|Diphosphopyridinenucleotide|Nadide| + Formaldehyde + Methyltestosterone

15183. R10285
   NADH|DPNH|Reducednicotinamide adenine dinucleotide| + H+ + Trypanothione disulfide <=> NAD+|NAD|Nicotinamideadenine dinucleotide|DPN|Diphosphopyridinenucleotide|Nadide| + Trypanothione

15184. R10914
   2 H2O + Trypanothione disulfide <=> Hydrogen peroxide|H2O2|Oxydol| + Trypanothione

15185. R134065
   ATP + Glutathione + Glutathionylspermidine <=> Diphosphate + AMP + Trypanothione

15186. R8942
   H2O + Oxygen + 5-L-Glutamyl-taurine <=> Hydrogen peroxide|H2O2|Oxydol| + L-Glutamine + Sulfoacetaldehyde

15187. R8944
   H2O + Oxygen + dTDP-4-acetamido-4,6-dideoxy-D-glucose <=> Hydrogen peroxide|H2O2|Oxydol| + dTDP-4-dehydro-beta-L-rhamnose + Acetamide

15188. R8945
   H2O + Oxygen + 4-Hydroxy-4-methylglutamate <=> Ammonia + Hydrogen peroxide|H2O2|Oxydol| + Parapyruvate

15189. R8946
   H2O + Oxygen + O-Phospho-4-hydroxy-L-threonine <=> Ammonia + Hydrogen peroxide|H2O2|Oxydol| + 2-Oxo-3-hydroxy-4-phosphobutanoate

15190. R8949
   H2O + Oxygen + N-Methylpelletierine <=> Hydrogen peroxide|H2O2|Oxydol| + Formaldehyde + Pelletierine

15191. R8953
   H2O + Oxygen + N-Methylserotonin <=> Hydrogen peroxide|H2O2|Oxydol| + Formaldehyde + Serotonin

15192. R8955
   H2O + Oxygen + N-Methyltryptamine <=> Hydrogen peroxide|H2O2|Oxydol| + Formaldehyde + Tryptamine

15193. R8956
   H2O + Oxygen + (2S)-2-{[1-(R)-Carboxyethyl]amino}pentanoate <=> Hydrogen peroxide|H2O2|Oxydol| + L-Alanine + 2-Oxopentanoic acid

15194. R8960
   H2O + Oxygen + N-(Aminomethyl)urea <=> Hydrogen peroxide|H2O2|Oxydol| + Urea + Formamide

15195. R8965
   H2O + Oxygen + Atrazine <=> Hydrogen peroxide|H2O2|Oxydol| + Acetaldehyde + Deethylatrazine

15196. R8968
   H2O + Oxygen + Deisopropylatrazine <=> Hydrogen peroxide|H2O2|Oxydol| + Acetaldehyde + Deisopropyldeethylatrazine

15197. R8969
   H2O + Oxygen + Deisopropylhydroxyatrazine <=> Hydrogen peroxide|H2O2|Oxydol| + Acetaldehyde + Ammeline

15198. R8970
   H2O + Oxygen + N-Ethylammelide <=> Hydrogen peroxide|H2O2|Oxydol| + Acetaldehyde + Ammelide

15199. R8972
   H2O + Oxygen + 4-Amino-anhydrotetracycline <=> Ammonia + Hydrogen peroxide|H2O2|Oxydol| + 4-Keto-anhydrotetracycline

15200. R8973
   H2O + Oxygen + L-N2-(2-Carboxyethyl)arginine <=> Hydrogen peroxide|H2O2|Oxydol| + beta-Alanine + 5-Guanidino-2-oxopentanoate

15201. R8975
   H2O + Oxygen + Clavaminic acid <=> Ammonia + Hydrogen peroxide|H2O2|Oxydol| + Clavulanate-9-aldehyde

15202. R8977
   H2O + Oxygen + N-(2-Phenylethyl)-acetamide <=> Hydrogen peroxide|H2O2|Oxydol| + Phenylacetaldehyde + Acetamide

15203. R8981
   H2O + Oxygen + Pradimicin B <=> Hydrogen peroxide|H2O2|Oxydol| + Formaldehyde + Dexylosylpradimicin C

15204. R8982
   H2O + Oxygen + Pradimicin A <=> Hydrogen peroxide|H2O2|Oxydol| + Formaldehyde + Pradimicin C

15205. R8983
   H2O + Oxygen + Acetylcysteine <=> Hydrogen peroxide|H2O2|Oxydol| + Mercaptopyruvate + Acetamide

15206. R8984
   H2O + Oxygen + Amitriptyline <=> Hydrogen peroxide|H2O2|Oxydol| + Formaldehyde + Nortriptyline

15207. R8986
   H2O + Oxygen + Cyclophosphamide <=> Hydrogen peroxide|H2O2|Oxydol| + Aldophosphamide

15208. R8987
   H2O + Oxygen + Dacarbazine <=> Hydrogen peroxide|H2O2|Oxydol| + Formaldehyde + MTIC

15209. R9831
   Formaldehyde + FADH2 + MTIC <=> H2O + FAD + Dacarbazine

15210. R23111
   S-Adenosyl-L-methionine|S-Adenosylmethionine|AdoMet|SAM| + MTIC <=> S-Adenosyl-L-homocysteine|S-Adenosylhomocysteine| + H+ + Dacarbazine

15211. R23037
   S-Adenosyl-L-methionine|S-Adenosylmethionine|AdoMet|SAM| + 17beta-Hydroxy-5alpha-androstane acetate <=> S-Adenosyl-L-homocysteine|S-Adenosylhomocysteine| + H+ + 5alpha-Androstan-17beta-ol propionate

15212. R18511
   2 NADPH + Oxygen + H+ + 5alpha-Androstan-17beta-ol propionate <=> H2O + 2 NADP+|NADP|Nicotinamideadenine dinucleotide phosphate|beta-Nicotinamideadenine dinucleotide phosphate|TPN|Triphosphopyridinenucleotide| + Propanoate + 5alpha-Androstan-17beta-ol

15213. R13569
   NADPH + Oxygen + H+ + 5alpha-Androstan-17beta-ol <=> H2O + NADP+|NADP|Nicotinamideadenine dinucleotide phosphate|beta-Nicotinamideadenine dinucleotide phosphate|TPN|Triphosphopyridinenucleotide| + 17beta-Hydroxysteroid

15214. R11407
   NADH|DPNH|Reducednicotinamide adenine dinucleotide| + Oxygen + H+ + 3-Ethyl-5alpha-androstane-3alpha,17beta-diol <=> H2O + NAD+|NAD|Nicotinamideadenine dinucleotide|DPN|Diphosphopyridinenucleotide|Nadide| + Acetaldehyde + 17beta-Hydroxysteroid

15215. R11434
   NADH|DPNH|Reducednicotinamide adenine dinucleotide| + Oxygen + H+ + 17alpha-Methyl-5alpha-androstane-3alpha,17beta-diol <=> H2O + NAD+|NAD|Nicotinamideadenine dinucleotide|DPN|Diphosphopyridinenucleotide|Nadide| + Formaldehyde + 17beta-Hydroxysteroid

15216. R11682
   NADH|DPNH|Reducednicotinamide adenine dinucleotide| + Oxygen + H+ + 17beta-Hydroxysteroid <=> H2O + NAD+|NAD|Nicotinamideadenine dinucleotide|DPN|Diphosphopyridinenucleotide|Nadide| + Formaldehyde + 5beta-Estrane-3alpha,17beta-diol

15217. R24397
   S-Adenosyl-L-methionine|S-Adenosylmethionine|AdoMet|SAM| + 5beta-Estrane-3alpha,17beta-diol <=> S-Adenosyl-L-homocysteine|S-Adenosylhomocysteine| + 17beta-Hydroxysteroid

15218. R23038
   S-Adenosyl-L-methionine|S-Adenosylmethionine|AdoMet|SAM| + 3-Hydroxy-19-norpregna-1,3,5(10)-trien-20-one <=> S-Adenosyl-L-homocysteine|S-Adenosylhomocysteine| + H+ + 3-Methoxy-19-norpregna-1,3,5(10)-trien-20-one

15219. R24947
   S-Adenosyl-L-homocysteine|S-Adenosylhomocysteine| + 3-Methoxy-19-norpregna-1,3,5(10)-trien-20-one <=> S-Adenosyl-L-methionine|S-Adenosylmethionine|AdoMet|SAM| + 3-Hydroxy-19-norpregna-1,3,5(10)-trien-20-one

15220. R25916
   5,6,7,8-Tetrahydromethanopterin|H4MPT|Tetrahydromethanopterin| + 3-Methoxy-19-norpregna-1,3,5(10)-trien-20-one <=> 5-Methyl-5,6,7,8-tetrahydromethanopterin|5-Methyltetrahydromethanopterin|5-Methyl-H4MPT| + 3-Hydroxy-19-norpregna-1,3,5(10)-trien-20-one

15221. R25849
   5,6,7,8-Tetrahydromethanopterin|H4MPT|Tetrahydromethanopterin| + Ubiquinone-9 <=> 3-Demethylubiquinone-9 + 5-Methyl-5,6,7,8-tetrahydromethanopterin|5-Methyltetrahydromethanopterin|5-Methyl-H4MPT|

15222. R23850
   S-Adenosyl-L-methionine|S-Adenosylmethionine|AdoMet|SAM| + 3-Demethylubiquinone-9 <=> S-Adenosyl-L-homocysteine|S-Adenosylhomocysteine| + H+ + Ubiquinone-9

15223. R23042
   S-Adenosyl-L-methionine|S-Adenosylmethionine|AdoMet|SAM| + 5alpha-Androstan-2-en-17beta-ol <=> S-Adenosyl-L-homocysteine|S-Adenosylhomocysteine| + H+ + (5alpha,17beta)-3-Methyl-androst-2-en-17-ol

15224. R25005
   S-Adenosyl-L-methionine|S-Adenosylmethionine|AdoMet|SAM| + 5alpha-Androstan-2-en-17beta-ol <=> S-Adenosyl-L-homocysteine|S-Adenosylhomocysteine| + (5alpha,17beta)-3-Methyl-androst-2-en-17-ol

15225. R23044
   S-Adenosyl-L-methionine|S-Adenosylmethionine|AdoMet|SAM| + 11alpha,17beta-Dihydroxyandrost-4-en-3-one <=> S-Adenosyl-L-homocysteine|S-Adenosylhomocysteine| + H+ + 11alpha,17beta-Dihydroxy-17-methylandrost-4-en-3-one

15226. R24277
   S-Adenosyl-L-methionine|S-Adenosylmethionine|AdoMet|SAM| + 11alpha,17beta-Dihydroxyandrost-4-en-3-one <=> S-Adenosyl-L-homocysteine|S-Adenosylhomocysteine| + 11alpha,17beta-Dihydroxy-17-methylandrost-4-en-3-one

15227. R132501
   H2O + 17beta-Hydroxy-17-methylandrosta-4,9(11)-dien-3-one <=> 11alpha,17beta-Dihydroxy-17-methylandrost-4-en-3-one

15228. R23046
   S-Adenosyl-L-methionine|S-Adenosylmethionine|AdoMet|SAM| + 9alpha-Fluoro-11beta-hydroxy-4-pregnene-3,20-dione <=> S-Adenosyl-L-homocysteine|S-Adenosylhomocysteine| + H+ + 9alpha-Fluoro-11beta-hydroxy-6alpha-methylpregn-4-ene-3,20-dione

15229. R11356
   NADH|DPNH|Reducednicotinamide adenine dinucleotide| + Oxygen + H+ + 9alpha-Fluoro-11beta-hydroxy-6alpha-methylpregn-4-ene-3,20-dione <=> H2O + NAD+|NAD|Nicotinamideadenine dinucleotide|DPN|Diphosphopyridinenucleotide|Nadide| + Formaldehyde + 9alpha-Fluoro-11beta-hydroxy-4-pregnene-3,20-dione

15230. R11427
   NADH|DPNH|Reducednicotinamide adenine dinucleotide| + Oxygen + H+ + 9-Fluoro-11beta-hydroxy-16alpha-methylpregn-4-ene-3,20-dione <=> H2O + NAD+|NAD|Nicotinamideadenine dinucleotide|DPN|Diphosphopyridinenucleotide|Nadide| + Formaldehyde + 9alpha-Fluoro-11beta-hydroxy-4-pregnene-3,20-dione

15231. R11432
   NADH|DPNH|Reducednicotinamide adenine dinucleotide| + Oxygen + H+ + 9alpha-Fluoro-11beta-hydroxy-2alpha-methyl-4-pregnene-3,20-dione <=> H2O + NAD+|NAD|Nicotinamideadenine dinucleotide|DPN|Diphosphopyridinenucleotide|Nadide| + Formaldehyde + 9alpha-Fluoro-11beta-hydroxy-4-pregnene-3,20-dione

15232. R13642
   NADPH + Oxygen + H+ + 9alpha-Fluoro-11beta-hydroxy-4-pregnene-3,20-dione <=> H2O + NADP+|NADP|Nicotinamideadenine dinucleotide phosphate|beta-Nicotinamideadenine dinucleotide phosphate|TPN|Triphosphopyridinenucleotide| + 9-Fluoro-11beta,16alpha-dihydroxypregn-4-ene-3,20-dione

15233. R15832
   NADH|DPNH|Reducednicotinamide adenine dinucleotide| + Oxygen + H+ + 9alpha-Fluoro-11beta-hydroxy-4-pregnene-3,20-dione <=> H2O + NAD+|NAD|Nicotinamideadenine dinucleotide|DPN|Diphosphopyridinenucleotide|Nadide| + 9-Fluoro-11beta,16alpha-dihydroxypregn-4-ene-3,20-dione

15234. R20120
   Oxygen + 2 H+ + 9alpha-Fluoro-11beta-hydroxy-4-pregnene-3,20-dione <=> H2O + 9-Fluoro-11beta,16alpha-dihydroxypregn-4-ene-3,20-dione

15235. R10286
   H2O + NAD+|NAD|Nicotinamideadenine dinucleotide|DPN|Diphosphopyridinenucleotide|Nadide| + L-Selenomethionine <=> NADH|DPNH|Reducednicotinamide adenine dinucleotide| + H+ + Selenomethionine Se-oxide

15236. R10287
   H2O + NAD+|NAD|Nicotinamideadenine dinucleotide|DPN|Diphosphopyridinenucleotide|Nadide| + 3-Sulfinylpyruvate <=> NADH|DPNH|Reducednicotinamide adenine dinucleotide| + H+ + 3-Sulfopyruvate

15237. R10288
   H2O + NAD+|NAD|Nicotinamideadenine dinucleotide|DPN|Diphosphopyridinenucleotide|Nadide| + Selenite <=> NADH|DPNH|Reducednicotinamide adenine dinucleotide| + H+ + Selenate

15238. R10289
   H2O + NAD+|NAD|Nicotinamideadenine dinucleotide|DPN|Diphosphopyridinenucleotide|Nadide| + Se-Methyl-L-selenocysteine <=> NADH|DPNH|Reducednicotinamide adenine dinucleotide| + H+ + Methylselenocysteine Se-oxide

15239. R10290
   H2O + NAD+|NAD|Nicotinamideadenine dinucleotide|DPN|Diphosphopyridinenucleotide|Nadide| + Glucoberteroin <=> NADH|DPNH|Reducednicotinamide adenine dinucleotide| + H+ + Glucoalyssin

15240. R10291
   H2O + NAD+|NAD|Nicotinamideadenine dinucleotide|DPN|Diphosphopyridinenucleotide|Nadide| + Glucoerucin <=> NADH|DPNH|Reducednicotinamide adenine dinucleotide| + H+ + Glucoraphanin